Cardiolipin Biosynthesis CL(18:1(11Z)/16:1(9Z)/18:1(9Z)/18:2(9Z,12Z)) (SMP0069930, PW070944)

Organism: Mus musculus
Category: Metabolic
Propagated by homology from PW029348

Summary:
Cardiolipin (CL) is an important component of the inner mitochondrial membrane where it constitutes about 20% of the total lipid composition. It is essential for the optimal function of numerous enzymes that are involved in mitochondrial energy metabolism (Wikipedia). Cardiolipin biosynthesis occurs mainly in the mitochondria, but there also exists an alternative synthesis route for CDP-diacylglycerol that takes place in the endoplasmic reticulum. This second route may supplement this pathway. All membrane-localized enzymes are coloured dark green in the image. First, dihydroxyacetone phosphate (or glycerone phosphate) from glycolysis is used by the cytosolic enzyme glycerol-3-phosphate dehydrogenase [NAD(+)] to synthesize sn-glycerol 3-phosphate. Second, the mitochondrial outer membrane enzyme glycerol-3-phosphate acyltransferase esterifies an acyl-group to the sn-1 position of sn-glycerol 3-phosphate to form 1-acyl-sn-glycerol 3-phosphate (lysophosphatidic acid or LPA). Third, the enzyme 1-acyl-sn-glycerol-3-phosphate acyltransferase converts LPA into phosphatidic acid (PA or 1,2-diacyl-sn-glycerol 3-phosphate) by esterifying an acyl-group to the sn-2 position of the glycerol backbone. PA is then transferred to the inner mitochondrial membrane to continue cardiolipin synthesis. Fourth, magnesium-dependent phosphatidate cytidylyltransferase catalyzes the conversion of PA into CDP-diacylglycerol. Fifth, CDP-diacylglycerol--glycerol-3-phosphate 3-phosphatidyltransferase synthesizes phosphatidylglycerophosphate (PGP). Sixth, phosphatidylglycerophosphatase and protein-tyrosine phosphatase dephosphorylates PGP to form phosphatidylglycerol (PG). Last, cardiolipin synthase catalyzes the synthesis of cardiolipin by transferring a phosphatidyl group from a second CDP-diacylglycerol to PG. It requires a divalent metal cation cofactor.

Steps:
1. NADH + Dihydroxyacetone phosphate + Hydrogen Ion => NAD + Glycerol 3-phosphate; catalyst: Glycerol-3-phosphate dehydrogenase [NAD(+)], cytoplasmic (Gpd1)
2. Glycerol 3-phosphate + cis-Vaccenoyl-CoA => Coenzyme A + LPA(18:1(11Z)/0:0); catalyst: Glycerol-3-phosphate acyltransferase 1, mitochondrial (Gpam)
3. Palmitoleyl-CoA + LPA(18:1(11Z)/0:0) => Coenzyme A + PA(18:1(11Z)/16:1(9Z)); catalyst: 1-acyl-sn-glycerol-3-phosphate acyltransferase epsilon (Agpat5)
4. Transport: PA(18:1(11Z)/16:1(9Z)) [Mitochondrial Outer Membrane] => PA(18:1(11Z)/16:1(9Z)) [Mitochondrial Inner Membrane]
5. Cytidine triphosphate + PA(18:1(11Z)/16:1(9Z)) => CDP-DG(18:1(11Z)/16:1(9Z)) + Pyrophosphate; catalyst: Phosphatidate cytidylyltransferase 2 (Cds2); EC 2.7.7.41
6. CDP-DG(18:1(11Z)/16:1(9Z)) + Glycerol 3-phosphate => Cytidine monophosphate + PGP(18:1(11Z)/16:1(9Z)); catalyst: CDP-diacylglycerol--glycerol-3-phosphate 3-phosphatidyltransferase, mitochondrial (Pgs1); EC 2.7.8.5
7. Water + PGP(18:1(11Z)/16:1(9Z)) => PG(18:1(11Z)/16:1(9Z)) + Phosphate; catalyst: Phosphatidylglycerophosphatase and protein-tyrosine phosphatase 1 (Ptpmt1)
8. PG(18:1(11Z)/16:1(9Z)) + CDP-DG(18:1(9Z)/18:2(9Z,12Z)) => Cytidine monophosphate + CL(18:1(11Z)/16:1(9Z)/18:1(9Z)/18:2(9Z,12Z)); catalyst: Cardiolipin synthase (CMP-forming) (Crls1)

Linked pathways:
Glycolysis via Dihydroxyacetone phosphate

Proteins:
Glycerol-3-phosphate acyltransferase 1, mitochondrial (Gpam, Q61586); Phosphatidylglycerophosphatase and protein-tyrosine phosphatase 1 (Ptpmt1, Q66GT5); CDP-diacylglycerol--glycerol-3-phosphate 3-phosphatidyltransferase, mitochondrial (Pgs1, Q8BHF7); Phosphatidate cytidylyltransferase 2 (Cds2, Q99L43); 1-acyl-sn-glycerol-3-phosphate acyltransferase epsilon (Agpat5, Q9D1E8); Cardiolipin synthase (CMP-forming) (Crls1, Q80ZM8); Glycerol-3-phosphate dehydrogenase [NAD(+)], cytoplasmic (Gpd1, P13707)

Metabolites:
CDP-DG(18:1(11Z)/16:1(9Z)); CDP-DG(18:1(9Z)/18:2(9Z,12Z)); CL(18:1(11Z)/16:1(9Z)/18:1(9Z)/18:2(9Z,12Z)); Coenzyme A; Cytidine monophosphate; Cytidine triphosphate; Dihydroxyacetone phosphate; Glycerol 3-phosphate; Hydrogen Ion; LPA(18:1(11Z)/0:0); NAD; NADH; PA(18:1(11Z)/16:1(9Z)); PG(18:1(11Z)/16:1(9Z)); PGP(18:1(11Z)/16:1(9Z)); Palmitoleyl-CoA; Phosphate; Pyrophosphate; Water; cis-Vaccenoyl-CoA

References:
PMID 22409430